One subsystem of EMBL GEMs Ruminiclostridium thermocellum ATCC 27405, a genome-scale metabolic model of Ruminiclostridium thermocellum ATCC 27405: 5 reactions and 3 genes.
The model file names no subsystems; reactions are grouped by the subsystem or pathway that their identifiers have in BiGG, VMH, KEGG or MetaCyc, so a group may be only a fragment of its pathway.

- 3 H2O + Beta-1,3/1,4-glucan (Barley, n=4, Glc beta1->3,4 Glc) -> 4 D-Glucose in the cytosol. Glucan hydrolysis by beta-1,4- and beta-1,3 glucosidase, encoded by CTHE_RS06525 [WP_003517480_1] or CTHE_RS14640 [WP_020457929_1].
- 5 H2O + Beta-1,3/1,4-glucan (Barley, n=6, Glc beta1->3,4 Glc) -> 6 D-Glucose in the cytosol. Glucan hydrolysis by beta-1,4- and beta-1,3 glucosidase, encoded by CTHE_RS06525 [WP_003517480_1] or CTHE_RS14640 [WP_020457929_1].
- 249 H2O + Beta-1,3/1,4-glucan (Barley, n=1500, Glc beta1->3,4 Glc) -> 250 Beta-1,3/1,4-glucan (Barley, n=6, Glc beta1->3,4 Glc) in the extracellular space. Glucan hydrolysis by beta-1,4- and beta-1,3 glucosidase, encoded by CTHE_RS07265 [WP_003518268_1].
- 309 H2O + Beta-1,3/1,4-glucan (Barley, n=1500, Glc beta1->3,4 Glc) -> 180 Beta-1,3/1,4-glucan (Barley, n=4, Glc beta1->3,4 Glc) + 130 Beta-1,3/1,4-glucan (Barley, n=6, Glc beta1->3,4 Glc) in the extracellular space. Glucan hydrolysis by beta-1,4- and beta-1,3 glucosidase, encoded by CTHE_RS07265 [WP_003518268_1].
- 374 H2O + Beta-1,3/1,4-glucan (Barley, n=1500, Glc beta1->3,4 Glc) -> 375 Beta-1,3/1,4-glucan (Barley, n=4, Glc beta1->3,4 Glc) in the extracellular space. Glucan hydrolysis by beta-1,4- and beta-1,3 glucosidase, encoded by CTHE_RS07265 [WP_003518268_1].

Genes: CTHE_RS06525, CTHE_RS14640, CTHE_RS07265

Subsystem: Glucan Metabolism